One subsystem of SRR9206479.asm1 (Gibbons-Lab/2021_microbiome_course_data), a genome-scale metabolic model of an organism or community that the file does not name: 23 reactions and 10 genes.
The model file names no subsystems; reactions are grouped by the subsystem or pathway that their identifiers have in BiGG, VMH, KEGG or MetaCyc, so a group may be only a fragment of its pathway.

- L-alanine-L-glutamate + H2O => L-Alanine + L-Glutamate in the cytosol. L-alanyl-gamma-L-glutamate peptidase (EC 3.4.13.18), encoded by k141_28_13.
- H2O + Two disacharide linked murein units, tripeptide crosslinked tetrapeptide (A2pm->D-ala) (middle of chain) => Two linked disacharide tetrapeptide and tripeptide murein units (uncrosslinked, middle of chain) in the periplasm. Murein D,D-endopeptidase (murein3px4p) (periplasm), encoded by k141_41_63.
- Two linked disacharide tetrapeptide and tripeptide murein units (uncrosslinked, middle of chain) => N-Acetyl-D-glucosamine(anhydrous)N-Acetylmuramyl-tripeptide + N-Acetyl-D-glucosamine(anhydrous)N-Acetylmuramyl-tetrapeptide in the periplasm. Murein lytic transglycosylase (murein4p3p) (periplasm), encoded by k141_58_65.
- N-Acetyl-D-glucosamine(anhydrous)N-Acetylmuramyl-tripeptide + H2O => L-alanine-D-glutamate-meso-2,6-diaminoheptanedioate + N-Acetyl-D-glucosamine(anhydrous)N-Acetylmuramic acid in the periplasm. N-Acetyl-D-glucosamine(anhydrous)N-Acetylmuramyl-tripeptide amidase (periplasm), encoded by k141_0_37.
- L-alanine-D-glutamate-meso-2,6-diaminoheptanedioate [periplasm] + ATP [cytosol] + H2O [cytosol] => L-alanine-D-glutamate-meso-2,6-diaminoheptanedioate [cytosol] + ADP [cytosol] + H+ [cytosol] + Phosphate [cytosol]. Tripeptide (LalaDgluMdap) transport via ABC system (periplasm), no gene assigned.
- L-alanine-D-glutamate-meso-2,6-diaminoheptanedioate + ATP + UDP-N-acetylmuramate => ADP + H+ + Phosphate + UDP-N-acetylmuramoyl-L-alanyl-D-gamma-glutamyl-meso-2,6-diaminopimelate in the cytosol. UDP-N-acetylmuramate:L-alanyl-gamma-D-glutamyl-meso-diaminopimelate ligase, encoded by k141_37_27.
- N-Acetyl-D-glucosamine(anhydrous)N-Acetylmuramyl-tetrapeptide + H2O => L-alanine-D-glutamate-meso-2,6-diaminoheptanedioate-D-alanine + N-Acetyl-D-glucosamine(anhydrous)N-Acetylmuramic acid in the periplasm. N-Acetyl-D-glucosamine(anhydrous)N-Acetylmuramyl-tetrapeptide amidase (periplasm), encoded by k141_0_37.
- L-alanine-D-glutamate-meso-2,6-diaminoheptanedioate-D-alanine [periplasm] + ATP [cytosol] + H2O [cytosol] => L-alanine-D-glutamate-meso-2,6-diaminoheptanedioate-D-alanine [cytosol] + ADP [cytosol] + H+ [cytosol] + Phosphate [cytosol]. Tetrapeptide (LalaDgluMdapDala) transport via ABC system (periplasm), no gene assigned.
- L-alanine-D-glutamate-meso-2,6-diaminoheptanedioate-D-alanine + H2O => L-alanine-D-glutamate-meso-2,6-diaminoheptanedioate + D-Alanine in the cytosol. Tetrapeptide L,D-carboxypeptidase, encoded by k141_45_112.
- L-alanine-D-glutamate-meso-2,6-diaminoheptanedioate-D-alanine + ATP + UDP-N-acetylmuramate => ADP + H+ + Phosphate + UDP-N-acetylmuramoyl-L-alanyl-D-gamma-glutamyl-meso-2,6-diaminopimelate-D-alanine in the cytosol. UDP-N-acetylmuramate:L-alanyl-gamma-D-glutamyl-meso-diaminopimelate-D-alanine ligase, encoded by k141_37_27.
- H2O + UDP-N-acetylmuramoyl-L-alanyl-D-gamma-glutamyl-meso-2,6-diaminopimelate-D-alanine => D-Alanine + UDP-N-acetylmuramoyl-L-alanyl-D-gamma-glutamyl-meso-2,6-diaminopimelate in the cytosol. UDP-N-acetylmuramoyl-L-alanyl-D-gamma-glutamyl-meso-2,6-diaminopimelate-D-alanine L,D-carboxypeptidase, encoded by k141_45_112.
- N-Acetyl-D-glucosamine(anhydrous)N-Acetylmuramyl-tetrapeptide [periplasm] + H+ [periplasm] => N-Acetyl-D-glucosamine(anhydrous)N-Acetylmuramyl-tetrapeptide [cytosol] + H+ [cytosol]. GlcNAc-anhMurNAc tetrapeptide transport in via proton symport (periplasm), no gene assigned.
- N-Acetyl-D-glucosamine(anhydrous)N-Acetylmuramyl-tetrapeptide + H2O => N-Acetyl-D-glucosamine + 1,6-anhydrous-N-Acetylmuramyl-tetrapeptide in the cytosol. N-Acetyl-D-glucosamine(anhydrous)N-Acetylmuramyl-tetrapeptide beta -1,4-N-acetylglucosaminidase, encoded by k141_19_24.
- N-Acetyl-D-glucosamine + ATP => N-Acetyl-D-glucosamine 6-phosphate + ADP + H+ in the cytosol. N-acetylglucosamine kinase (EC 2.7.1.59), no gene assigned.
- 1,6-anhydrous-N-Acetylmuramyl-tetrapeptide + H2O => D-Alanine + 1,6-anhydrous-N-Acetylmuramyl-tripeptide in the cytosol. Anhydrous-N-Acetylmuramyl-tetrapeptide L,D-carboxypeptidase, encoded by k141_45_112.
- 1,6-anhydrous-N-Acetylmuramyl-tripeptide + H2O => L-alanine-D-glutamate-meso-2,6-diaminoheptanedioate + 1,6-anhydrous-N-Acetylmuramate in the cytosol. Anhydrous-N-Acetylmuramyl-tripeptide amidase, no gene assigned.
- 1,6-anhydrous-N-Acetylmuramate + ATP + H2O => N-acetylmuramate 6-phosphate + ADP + H+ in the cytosol. 1,6-anhydrous-N-Acetylmuramate kinase, no gene assigned.
- H2O + Three disacharide linked murein units (tetrapeptide crosslinked tetrapeptide (A2pm->D-ala) & tetrapeptide corsslinked tetrapeptide (A2pm->D-ala)) (middle of chain) => Three disacharide linked murein units (tetrapeptide crosslinked tetrapeptide (A2pm->D-ala), one uncrosslinked tetrapaptide) (middle of chain) in the periplasm. Murein D,D-endopeptidase (murein4px4px4p) (periplasm), encoded by k141_41_63.
- Three disacharide linked murein units (tetrapeptide crosslinked tetrapeptide (A2pm->D-ala), one uncrosslinked tetrapaptide) (middle of chain) => N-Acetyl-D-glucosamine(anhydrous)N-Acetylmuramyl-tetrapeptide + Two disacharide linked murein units, tetrapeptide corsslinked tetrapeptide (A2pm->D-ala) (middle of chain) in the periplasm. Murein lytic transglycosylase (murein4px4p4p) (periplasm), encoded by k141_58_65.
- H2O + Two disacharide linked murein units, tetrapeptide corsslinked tetrapeptide (A2pm->D-ala) (middle of chain) => Two linked disacharide tetrapeptide murein units (uncrosslinked, middle of chain) in the periplasm. Murein D,D-endopeptidase (murein4px4p) (periplasm), encoded by k141_41_63.
- Two linked disacharide tetrapeptide murein units (uncrosslinked, middle of chain) => 2 N-Acetyl-D-glucosamine(anhydrous)N-Acetylmuramyl-tetrapeptide in the periplasm. Murein lytic transglycosylase (murein4p4p) (periplasm), encoded by k141_58_65.
- H2O + Two disacharide linked murein units, tripeptide crosslinked tripeptide (A2pm->A2pm) (middle of chain) => Two linked disacharide tripeptide murein units (uncrosslinked, middle of chain) in the periplasm. Murein L,D-endopeptidase (murein3px3p) (periplasm), encoded by k141_31_166 or k141_43_47 or k141_54_10.
- Two linked disacharide tripeptide murein units (uncrosslinked, middle of chain) => 2 N-Acetyl-D-glucosamine(anhydrous)N-Acetylmuramyl-tripeptide in the periplasm. Murein lytic transglycosylase (murein3p3p) (periplasm), encoded by k141_58_65.

Genes: k141_45_112, k141_0_37, k141_19_24, k141_28_13, k141_41_63, k141_31_166, k141_43_47, k141_54_10, k141_58_65, k141_37_27

Subsystem: Murein Recycling